acetateanerobicNO3 (SBRG/MetPath): Pyruvate Metabolism
Organism: Escherichia coli str. K-12 substr. MG1655
10 reactions and 39 genes.

- Acetate + ATP <=> Acetyl phosphate + ADP in the cytosol. Acetate kinase (EC 2.7.2.1, 2.7.2.15), encoded by tdcD or ackA or purT.
- Acetyl-CoA + Phosphate <=> Acetyl phosphate + CoA in the cytosol. Phosphotransacetylase (EC 2.3.1.8), encoded by pta or eutD.
- Acetate + ATP + CoA => Acetyl-CoA + AMP + Diphosphate in the cytosol. Acetyl-CoA synthetase (EC 6.2.1.1), encoded by acs.
- Acetaldehyde + CoA + NAD+ <=> Acetyl-CoA + H+ + NADH in the cytosol. Acetaldehyde dehydrogenase (acetylating) (EC 1.2.1.10), encoded by mhpF or adhE.
- CoA + 2 Flavodoxin semi oxidized + Pyruvate <=> Acetyl-CoA + CO2 + 2 Flavodoxin reduced + H+ in the cytosol. Pyruvate synthase, encoded by (fldA and ydbK) or (fldB and ydbK).
- Ethanol + NAD+ <=> Acetaldehyde + H+ + NADH in the cytosol. Alcohol dehydrogenase (ethanol) (EC 1.1.1.1, 1.1.1.71), encoded by adhP or adhE or frmA.
- D-Lactate + NAD+ <=> H+ + NADH + Pyruvate in the cytosol. D-lactate dehydrogenase (EC 1.1.1.28), encoded by dld or ldhA.
- CoA + Pyruvate => Acetyl-CoA + Formate in the cytosol. Pyruvate formate lyase (EC 2.3.1.54), encoded by (pflA and pflB) or (pflA and tdcE) or (pflD and pflC) or ((pflA and pflB) and grcA).
- Formate + H+ => CO2 + H2 in the cytosol. Formate-hydrogen lyase, encoded by (fdhF and (hyfA and hyfB and hyfC and hyfD and hyfE and hyfF and hyfG and hyfH and hyfI and hyfJ)) or (fdhF and (hycG and hycF and hycE and hycD and hycC and hycB)). Closed in the default model.
- H+ + Oxaloacetate => CO2 + Pyruvate in the cytosol. Oxaloacetate decarboxylase (EC 1.1.1.38, 1.1.1.40, 4.1.1.3), encoded by eda.